Organism: Saccharomyces cerevisiae S288C
Source: YMDB

## Reactions of these enzymes among the pathway's metabolites
1. PA(12:0/16:1(11Z)) + Hydrogen Ion + Cytidine triphosphate => Pyrophosphate + CDP-DG(12:0/16:1(11Z)); enzyme: Phosphatidate cytidylyltransferase (CDS1), Phosphatidate cytidylyltransferase, mitochondrial (TAM41)
2. CDP-DG(12:0/16:1(11Z)) + Glycerol 3-phosphate => PGP(16:0/16:0) + Hydrogen Ion + Cytidine monophosphate; enzyme: CDP-diacylglycerol--glycerol-3-phosphate 3-phosphatidyltransferase (PGS1)
3. PGP(16:0/16:0) + water => phosphate + PG(16:0/16:0); enzyme: Phosphatidylglycerophosphatase GEP4, mitochondrial (GEP4)
4. PG(16:0/16:0) + CDP-DG(20:0/20:1(11Z)) => Cytidine monophosphate + Hydrogen Ion + CL(12:0/16:1(11Z)/20:0/20:1(11Z)); enzyme: Cardiolipin synthase (CRD1)
5. CL(12:0/16:1(11Z)/20:0/20:1(11Z)) => 1-MLCL(0:0/16:0/16:0/16:0); enzyme: Cld1p (N1P9W4)
6. 2-MLCL(16:0/16:0/16:0/0:0) => CL(12:0/16:1(11Z)/20:0/20:1(11Z)); enzyme: Taz1p (N1NWI7)

## Proteins
Probable 1-acyl-sn-glycerol-3-phosphate acyltransferase (SLC1, YDL052C, P33333); Glycerol-3-phosphate O-acyltransferase 1 (GPT1, YBL011W, P32784); Glycerol-3-phosphate O-acyltransferase 2 (GPT2, YKR067W, P36148); Lysophospholipid acyltransferase (ALE1, YOR175C, Q08548); CDP-diacylglycerol--glycerol-3-phosphate 3-phosphatidyltransferase (PGS1, YCL004W, P25578); Phosphatidate cytidylyltransferase (CDS1, YBR029C, P38221); Cardiolipin synthase (CRD1, YDL142C, Q07560); Lipase 5 (TGL5, YOR081C, Q12043); Lipase 4 (TGL4, YKR089C, P36165); Phosphatidylglycerophosphatase GEP4, mitochondrial (GEP4, YHR100C, P38812); Taz1p (N1NWI7); Cld1p (N1P9W4); Mitochondrial distribution and morphology protein 35 (MDM35, YKL053C-A, O60200); Mitochondrial distribution and morphology protein 10 (MDM10, YAL010C, P18409); Maintenance of mitochondrial morphology protein 1 (MMM1, YLL006W, P41800); Mitochondrial distribution and morphology protein 34 (MDM34, YGL219C, P53083); Phosphatidate cytidylyltransferase, mitochondrial (TAM41, YGR046W, P53230); Protein UPS1, mitochondrial (UPS1, YLR193C, Q05776); Lysophosphatidic acid:oleoyl-CoA acyltransferase 1 (LOA1, YPR139C, Q06508); Mitochondrial distribution and morphology protein 12 (MDM12, YOL009C, Q92328)

## Metabolites
Coenzyme A; Glycerol 3-phosphate; Pyrophosphate; LPA(16:0/0:0); Cytidine triphosphate; Palmityl-CoA; Dihydroxyacetone phosphate; Cytidine monophosphate; NADPH; NADP; hexadec-2-enoyl-CoA; palmitoyl-CoA; hydron; water; phosphate; PA(16:0/16:1(9Z)); CL(12:0/16:1(11Z)/20:0/20:1(11Z)); 1-MLCL(0:0/16:0/16:0/16:0); 2-MLCL(16:0/16:0/16:0/0:0); CDP-DG(12:0/16:1(11Z)); CDP-DG(20:0/20:1(11Z)); PA(12:0/16:1(11Z)); PGP(16:0/16:0); PG(16:0/16:0); Glycerone phosphate

Pathway: Cardiolipin Biosynthesis CL(12:0/16:1(11Z)/20:0/20:1(11Z)) (PW007372)